One subsystem of model_without_propensities (StochSS/GillesPy2), a genome-scale metabolic model of Synechocystis sp. PCC 6803: 5 reactions and 5 genes.
The model file names no subsystems; reactions are grouped by the subsystem or pathway that their identifiers have in BiGG, VMH, KEGG or MetaCyc, so a group may be only a fragment of its pathway.

- 2-Oxoglutarate + 2 Reduced ferredoxin + L-Glutamine + 2 H+ => 2 Oxidized ferredoxin + 2 L-Glutamate in the cytosplasm. L-glutamate_ferredoxin oxidoreductase (EC 1.4.7.1), encoded by sll1499.
- CO2 + 5,10-Methylenetetrahydrofolate + NADH + Ammonium => Glycine + NAD+ + 5,6,7,8-Tetrahydrofolate in the cytosplasm. glycine cleavage system, cytosol (EC 1.4.4.2, 1.8.1.4, 2.1.2.10), encoded by sll0171.
- 2 Reduced ferredoxin + 2 H+ + Nitrate => 2 Oxidized ferredoxin + H2O + Nitric acid in the cytosplasm. ferredoxin-nitrate reductase (EC 1.7.7.2), encoded by sll1454.
- 6 Reduced ferredoxin + 8 H+ + Nitric acid => 6 Oxidized ferredoxin + 2 H2O + Ammonium in the cytosplasm. Ferredoxin-Nitrite Reductase (EC 1.7.7.1), encoded by slr0898.
- Cyanate + 3 H+ + Bicarbonate => 2 CO2 + Ammonium in the cytosplasm. Cyanate aminohydrolase (EC 4.2.1.104), encoded by slr0899.

Subsystem: Nitrogen metabolism